A KEGG organism pathway
Organism: Halorhabdus sp. SVX81 (Prokaryotes > Archaea > Methanobacteriota > Halorhabdus)
Projected from a reference pathway through KEGG orthologs, so not all of it need apply to this organism.

[Genes]
- ligA (SVXHr_0973): DNA ligase (NAD+) [K01972; EC 6.5.1.2]
- mutS (SVXHr_1102): DNA mismatch repair protein MutS [K03555]
- mutS-2 (SVXHr_1114): DNA mismatch repair protein MutS [K03555]
- mutL (SVXHr_1549): DNA mismatch repair protein MutL [K03572]
- uvrD (SVXHr_0188): ATP-dependent DNA helicase UvrD/PcrA/SRS2 [K03657; EC 5.6.2.4]
- dnaN (SVXHr_2864): proliferating cell nuclear antigen [K04802]
- mutS2 (SVXHr_0589): DNA mismatch repair protein MutS2 [K07456]
- mutS2-2 (SVXHr_1043): DNA mismatch repair protein MutS2 [K07456]
- recJ (SVXHr_0695): single-stranded-DNA-specific exonuclease [K07462; EC 3.1.-.-]
- rpa1-2 (SVXHr_2330): replication factor A1 [K07466]

Name of this pathway: Mismatch repair - Halorhabdus sp. SVX81
KEGG pathway hasv03430
Class: Genetic Information Processing > Replication and repair
